Fatty acid biosynthesis in Lactobacillus sp. HMSC056D05
Subsystem of Lactobacillus sp. HMSC056D05 (Tjmoutinho/Lactobacillus), a genome-scale metabolic model of Lactobacillus sp. HMSC056D05. It holds 12 reactions and 5 genes.
The model file names no subsystems; reactions are grouped by the subsystem or pathway that their identifiers have in BiGG, VMH, KEGG or MetaCyc, so a group may be only a fragment of its pathway.

- CoA + H+ + hexadecanoyl-acp <=> Palmitoyl-CoA + ACP in the cytosol. [Acyl-carrier-protein] acetyltransferase, encoded by 1739473_._3_._peg_._976.
- H+ + Malonyl-CoA + ACP <=> CoA + Malonyl-acyl-carrierprotein- in the cytosol. Malonyl-CoA:[acyl-carrier-protein] S-malonyltransferase (EC 2.3.1.39, 2.3.1.85, 2.3.1.86), encoded by 1739473_._3_._peg_._976.
- Butyryl-ACP + Malonyl-acyl-carrierprotein- => CO2 + 3-Oxohexanoyl-[acp] + ACP in the cytosol. butyryl-[acyl-carrier protein]:malonyl-[acyl-carrier-protein] C-acyltransferase (decarboxylating) (EC 2.3.1.179, 2.3.1.180, 2.3.1.41), encoded by 1739473_._3_._peg_._973 and 1739473_._3_._peg_._978.
- Acetyl-CoA + ACP <=> CoA + Acetyl-ACP in the cytosol. acetyl-CoA:[acyl-carrier-protein] S-acetyltransferase (EC 2.3.1.179, 2.3.1.180, 2.3.1.38), encoded by 1739473_._3_._peg_._973 and 1739473_._3_._peg_._978.
- Malonyl-acyl-carrierprotein- + Acetyl-ACP => CO2 + Acetoacetyl-ACP + ACP in the cytosol. Acyl-[acyl-carrier-protein]:malonyl-[acyl-carrier-protein] C-acyltransferase (decarboxylating) (EC 2.3.1.179, 2.3.1.180, 2.3.1.41), encoded by 1739473_._3_._peg_._973 and 1739473_._3_._peg_._978.
- H+ + Hexanoyl-ACP + Malonyl-acyl-carrierprotein- => CO2 + 3-oxooctanoyl-acp + ACP in the cytosol. hexanoyl-[acyl-carrier protein]:malonyl-[acyl-carrier-protein] C-acyltransferase (decarboxylating) (EC 2.3.1.179, 2.3.1.180, 2.3.1.41), encoded by 1739473_._3_._peg_._973 and 1739473_._3_._peg_._978.
- Decanoyl-ACP + Malonyl-acyl-carrierprotein- => CO2 + 3-oxododecanoyl-acp + ACP in the cytosol. Decanoyl-[acyl-carrier protein]:malonyl-[acyl-carrier-protein] C-acyltransferase (decarboxylating) (EC 2.3.1.179, 2.3.1.180, 2.3.1.41), encoded by 1739473_._3_._peg_._973 and 1739473_._3_._peg_._978.
- Dodecanoyl-ACP + Malonyl-acyl-carrierprotein- => CO2 + 3-oxotetradecanoyl-acp + ACP in the cytosol. dodecanoyl-[acyl-carrier-protein]:malonyl-[acyl-carrier-protein] C-acyltransferase (decarboxylating) (EC 2.3.1.179, 2.3.1.180, 2.3.1.41), encoded by 1739473_._3_._peg_._973 and 1739473_._3_._peg_._978.
- Myristoyl-ACP + Malonyl-acyl-carrierprotein- => CO2 + 3-oxohexadecanoyl-acp + ACP in the cytosol. Tetradecanoyl-[acyl-carrier protein]:malonyl-[acyl-carrier-protein] C-acyltransferase (decarboxylating) (EC 2.3.1.179, 2.3.1.180, 2.3.1.41), encoded by 1739473_._3_._peg_._973 and 1739473_._3_._peg_._978.
- Octanoyl-ACP + Malonyl-acyl-carrierprotein- => CO2 + 3-oxodecanoyl-acp + ACP in the cytosol. Octanoyl-[acyl-carrier protein]:malonyl-[acyl-carrier-protein] C-acyltransferase (decarboxylating) (EC 2.3.1.179, 2.3.1.180, 2.3.1.41), encoded by 1739473_._3_._peg_._973 and 1739473_._3_._peg_._978.
- ATP + CoA + Palmitate => PPi + AMP + H+ + Palmitoyl-CoA in the cytosol. Palmitate:CoA ligase (AMP-forming) (EC 6.2.1.3), encoded by 1739473_._3_._peg_._1994.
- ATP + Acetyl-CoA + H2CO3 <=> ADP + Phosphate + H+ + Malonyl-CoA in the cytosol. Acetyl-CoA:carbon-dioxide ligase (ADP-forming) (EC 6.4.1.2), encoded by 1739473_._3_._peg_._1919.